One subsystem of 699246.3 (emmamglass/ProbioticsAndWomensHealth), a genome-scale metabolic model of Mageeibacillus indolicus UPII9-5: 4 reactions and 8 genes.
The model file names no subsystems; reactions are grouped by the subsystem or pathway that their identifiers have in BiGG, VMH, KEGG or MetaCyc, so a group may be only a fragment of its pathway.
Gene identifiers with a prefix, such as clo:HMPREF0868_0708, appear to be sequence matches in KEGG and can belong to other species.

1. Dttp:Alpha-D-Glucose-1-Phosphate Thymidylyltransferase, EC 2.7.7.24
   TTP + Glucose-1-phosphate <-> PPi + dTDPglucose  (cytosol)
   Genes: clo:HMPREF0868_0708

2. Hexokinase, EC 2.7.1.1, 2.7.1.2
   ATP + D-Glucose <-> ADP + H+ + D-glucose-6-phosphate  (cytosol)
   Genes: dug:HH213_05175 or pmo:Pmob_0855 or myl:C3E77_01360 or fsa:C5Q98_06700

3. Myo-Inositol-1(Or 4)-Monophosphatase, EC 3.1.3.25
   Inositol 3-phosphate + H2O -> Phosphate + L-Inositol  (cytosol)
   Genes: clo:HMPREF0868_0647

4. myo-Inositol:NAD+ 2-oxidoreductase, EC 1.1.1.18
   L-Inositol + NAD <-> 2-Inosose + NADH + H+  (cytosol)
   Genes: clo:HMPREF0868_0020 or clo:HMPREF0868_0021

Subsystem: Streptomycin biosynthesis